A KEGG organism pathway
Organism: Microbulbifer sp. SH-1 (Prokaryotes > Bacteria > other Gammaproteobacteria > Microbulbifer)
Projected from a reference pathway through KEGG orthologs, so not all of it need apply to this organism.
Only part of this genome's gene assignments is listed here.

Reactions:
3-Hydroxy-3-(4-methylpent-3-en-1-yl)glutaryl-CoA => 7-Methyl-3-oxo-6-octenoyl-CoA. 3-Hydroxy-3-(4-methylpent-3-en-1-yl)glutaryl-CoA <=> 7-Methyl-3-oxo-6-octenoyl-CoA + Acetate (R08090, EC 4.1.3.4). Catalysed by hydroxymethylglutaryl-CoA lyase: GNX18_15475.
7-Methyl-3-oxo-6-octenoyl-CoA => 5-Methylhex-4-enoyl-CoA. 7-Methyl-3-oxo-6-octenoyl-CoA + CoA <=> 5-Methylhex-4-enoyl-CoA + Acetyl-CoA (R08091, EC 2.3.1.16). Catalysed by acetyl-CoA acyltransferase: GNX18_07110.
(2E)-5-Methylhexa-2,4-dienoyl-CoA => 3-Hydroxy-5-methylhex-4-enoyl-CoA. (2E)-5-Methylhexa-2,4-dienoyl-CoA + H2O <=> 3-Hydroxy-5-methylhex-4-enoyl-CoA (R08093, EC 4.2.1.17). Catalysed by 3-hydroxyacyl-CoA dehydrogenase / enoyl-CoA hydratase / 3-hydroxybutyryl-CoA epimerase / enoyl-CoA isomerase: fadB (GNX18_06350).
3-Hydroxy-5-methylhex-4-enoyl-CoA => 5-Methyl-3-oxo-4-hexenoyl-CoA. 3-Hydroxy-5-methylhex-4-enoyl-CoA + NAD+ <=> 5-Methyl-3-oxo-4-hexenoyl-CoA + NADH + H+ (R08094, EC 1.1.1.35). Catalysed by 3-hydroxyacyl-CoA dehydrogenase / enoyl-CoA hydratase / 3-hydroxybutyryl-CoA epimerase / enoyl-CoA isomerase: fadB.
5-Methyl-3-oxo-4-hexenoyl-CoA => 3-Methylcrotonyl-CoA. 5-Methyl-3-oxo-4-hexenoyl-CoA + CoA <=> 3-Methylcrotonyl-CoA + Acetyl-CoA (R08095, EC 2.3.1.16). Catalysed by acetyl-CoA acyltransferase: GNX18_07110.
cis-2-Methyl-5-isopropylhexa-2,5-dienoyl-CoA => 3-Hydroxy-2,6-dimethyl-5-methylene-heptanoyl-CoA. cis-2-Methyl-5-isopropylhexa-2,5-dienoyl-CoA + H2O <=> 3-Hydroxy-2,6-dimethyl-5-methylene-heptanoyl-CoA (R06411, EC 4.2.1.17). Catalysed by 3-hydroxyacyl-CoA dehydrogenase / enoyl-CoA hydratase / 3-hydroxybutyryl-CoA epimerase / enoyl-CoA isomerase: fadB.
trans-2-Methyl-5-isopropylhexa-2,5-dienoyl-CoA => 3-Hydroxy-2,6-dimethyl-5-methylene-heptanoyl-CoA. trans-2-Methyl-5-isopropylhexa-2,5-dienoyl-CoA + H2O <=> 3-Hydroxy-2,6-dimethyl-5-methylene-heptanoyl-CoA (R06412, EC 4.2.1.17). Catalysed by 3-hydroxyacyl-CoA dehydrogenase / enoyl-CoA hydratase / 3-hydroxybutyryl-CoA epimerase / enoyl-CoA isomerase: fadB.

Name of this pathway: Pinene, camphor and geraniol degradation - Microbulbifer sp. SH-1
KEGG pathway micl00907
Class: Metabolism > Metabolism of terpenoids and polyketides
